EMBL GEMs Lactococcus lactis subsp lactis Il1403 IL1403: Alanine and Aspartate Metabolism
Organism: Lactococcus lactis subsp lactis Il1403 IL1403
6 reactions and 9 genes.
The model file names no subsystems; reactions are grouped by the subsystem or pathway that their identifiers have in BiGG, VMH, KEGG or MetaCyc, so a group may be only a fragment of its pathway.

1. Alanine racemase, EC 5.1.1.1
   L-Alanine <=> D-Alanine  (cytosol)
   Genes: NP_267000.1

2. L-alanine transaminase, EC 2.6.1.2
   2-Oxoglutarate + L-Alanine <=> L-Glutamate + Pyruvate  (cytosol)
   Genes: NP_266316.1 or NP_268189.1

3. Aspartate transaminase, EC 2.6.1.1
   2-Oxoglutarate + L-Aspartate <=> L-Glutamate + Oxaloacetate  (cytosol)
   Genes: NP_266646.1 or NP_267987.1 or NP_268189.1

4. E L-alanine-alpha-keto acid aminotransferase, EC 2.6.1.12
   L-Alanine + Oxaloacetate <=> L-Aspartate + Pyruvate  (cytosol)
   Genes: NP_266646.1

5. Asparagine synthase (glutamine-hydrolysing), EC 6.3.5.4
   L-Aspartate + ATP + L-Glutamine + H2O => AMP + L-Asparagine + L-Glutamate + H+ + Diphosphate  (cytosol)
   Genes: NP_266508.1 or NP_267684.1 or NP_268385.1

6. L-asparaginase, EC 3.5.1.38
   L-Asparagine + H2O => L-Aspartate + Ammonium  (cytosol)
   Genes: NP_266892.1